Pathway: Cell cycle - Caulobacter - Acetobacter pasteurianus 386B
KEGG pathway apk04112
Organism: Acetobacter pasteurianus 386B (Prokaryotes > Bacteria > Alphaproteobacteria > Acetobacter)
Projected from a reference pathway through KEGG orthologs, so not all of it need apply to this organism.
Class: Cellular Processes > Cell growth and death

Cell cycle progression of Caulobacter crescentus is implemented by an elaborate transcriptional regulatory network. During the life cycle, Caulobacter divides asymmetrically producing two distinct cell types with specialized development programs. The sessile stalked cell immediately initiates a new round of division cycle, whereas the motile swarmer cell remains in the G1 phase for a defined interval before differentiating into the stalked cell and entering into the S phase. The division process is centered around three master regulator proteins, DnaA, GcrA, and CtrA. DnaA and GcrA together drive the synthesis of proteins needed to complete DNA replication. CtrA controls the transcription of a diverse group of genes, which are required for essential morphological, metabolic, and cell cycle events.

## Interactions and regulation (reference wiring, genes placed by orthology)
dnaA induces expression of dnaB.
lon inhibits yhdJ.
The complex of clpP + clpX inhibits ctrA.
ctrA induces expression of ftsQ, ftsZ, ftsA, ftsW, murG and yhdJ.

## Genes
lon (APA386B_570): Lon-A peptidase [K01338; EC 3.4.21.53]
clpP (APA386B_572): Clp protease proteolytic subunit ClpP [K01358; EC 3.4.21.92]
clpP (APA386B_989): Clp protease proteolytic subunit ClpP [K01358; EC 3.4.21.92]
dnaA (APA386B_66): chromosomal replication initiator protein DnaA [K02313]
dnaB (APA386B_2196): replicative DNA helicase [K02314; EC 5.6.2.3]
murG (APA386B_804): N-acetylglucosaminyl transferase [K02563; EC 2.4.1.227]
ftsZ (APA386B_809): cell division protein FtsZ [K03531]
clpX (APA386B_571): ATP-dependent Clp protease, ATP-binding subunit ClpX [K03544]
ftsW (APA386B_803): cell division protein FtsW [K03588; EC 2.4.99.28]
ftsQ (APA386B_807): cell division protein FtsQ [K03589]
ftsA (APA386B_808): cell division protein FtsA [K03590]
mmpA (APA386B_2156): putative metalloprotease MmpA [K11749; EC 3.4.24.-]
yhdJ (APA386B_2479): DNA methyltransferase [K13581; EC 2.1.1.72]
ctrA (APA386B_1419): Ktwo-component system, cell cycle response regulator CtrA [K13584]
